One subsystem of ecoli_k12_genome (kshitijtandon/fisabio-gapseq-workshop), a genome-scale metabolic model of an organism or community that the file does not name: 25 reactions and 8 genes.

1. Acetyl-CoA:acetyl-CoA C-acetyltransferase, EC 2.3.1.16, 2.3.1.9
   2 Acetyl-CoA ⇌ CoA + Acetoacetyl-CoA  (cytosol)
   Genes: NP_415915.1 or NP_416728.1 or NP_416844.1 or NP_417321.2 or YP_026272.1

2. (S)-3-Hydroxybutanoyl-CoA:NAD+ oxidoreductase, EC 1.1.1.35
   NAD + (S)-3-Hydroxybutyryl-CoA ⇌ H+ + NADH + Acetoacetyl-CoA  (cytosol)
   Genes: NP_416843.1 or NP_418288.1

3. butanoyl-CoA:acetyl-CoA C-butanoyltransferase, EC 2.3.1.16, 2.3.1.9
   Acetyl-CoA + Butyryl-CoA ⇌ CoA + 3-Oxohexanoyl-CoA  (cytosol)
   Genes: NP_415915.1 or NP_416728.1 or NP_416844.1 or NP_417321.2 or YP_026272.1

4. (S)-Hydroxyhexanoyl-CoA:NAD+ oxidoreductase, EC 1.1.1.35
   NAD + (S)-Hydroxyhexanoyl-CoA ⇌ H+ + NADH + 3-Oxohexanoyl-CoA  (cytosol)
   Genes: NP_416843.1 or NP_418288.1

5. Glutaryl-CoA:(acceptor) 2,3-oxidoreductase (decarboxylating), EC 1.3.8.6
   H+ + FAD + Glutaryl-CoA → CO2 + Crotonyl-CoA + FADH2  (cytosol)
   Genes: NP_416216.5

6. (S)-3-Hydroxybutanoyl-CoA hydro-lyase, EC 4.2.1.55
   (S)-3-Hydroxybutyryl-CoA ⇌ H2O + Crotonyl-CoA  (cytosol)

7. (3R)-3-Hydroxybutanoyl-CoA hydro-lyase, EC 4.2.1.55
   (R)-3-Hydroxybutanoyl-CoA ⇌ H2O + Crotonyl-CoA  (cytosol)

8. rxn03874, EC 4.2.1.55
   H2O + H+ + Crotonyl-CoA ⇌ 3-Hydroxybutanoyl-CoA  (cytosol)

9. (S)-3-Hydroxyhexadecanoyl-CoA:NAD+ oxidoreductase, EC 1.1.1.35
   NAD + (S)-3-Hydroxyhexadecanoyl-CoA ⇌ H+ + NADH + 3-Oxopalmitoyl-CoA  (cytosol)
   Genes: NP_416843.1 or NP_418288.1

10. (S)-3-Hydroxydodecanoyl-CoA:NAD+ oxidoreductase, EC 1.1.1.35
   NAD + (S)-3-Hydroxydodecanoyl-CoA ⇌ H+ + NADH + 3-Oxododecanoyl-CoA  (cytosol)
   Genes: NP_416843.1 or NP_418288.1

11. (S)-Hydroxydecanoyl-CoA:NAD+ oxidoreductase, EC 1.1.1.35
   NAD + (S)-Hydroxydecanoyl-CoA ⇌ H+ + NADH + 3-Oxodecanoyl-CoA  (cytosol)
   Genes: NP_416843.1 or NP_418288.1

12. (S)-Hydroxyoctanoyl-CoA:NAD+ oxidoreductase, EC 1.1.1.35
   NAD + (S)-Hydroxyoctanoyl-CoA ⇌ H+ + NADH + 3-Oxooctanoyl-CoA  (cytosol)
   Genes: NP_416843.1 or NP_418288.1

13. 3alpha,7alpha,24-trihydroxy-5beta-cholestanoyl-CoA:NAD+ oxidoreductase, EC 1.1.1.35
   NAD + 3alpha,7alpha,24-Trihydroxy-5beta-cholestanoyl-CoA ⇌ H+ + NADH + 3alpha,7alpha-Dihydroxy-5beta-24-oxocholestanoyl-CoA  (cytosol)
   Genes: NP_416843.1 or NP_418288.1

14. 3alpha,7alpha,12alpha,24-tetrahydroxy-5beta-cholestanoyl-CoA:NAD+ oxidoreductase, EC 1.1.1.35
   NAD + 3alpha,7alpha,12alpha,24-Tetrahydroxy-5beta-cholestanoyl-CoA ⇌ H+ + NADH + 3alpha,7alpha,12alpha-Trihydroxy-5beta-24-oxocholestanoyl-CoA  (cytosol)
   Genes: NP_416843.1 or NP_418288.1

15. 3alpha,7alpha,12alpha,24-tetrahydroxy-5beta-cholestanoyl-CoA:NAD+ oxidoreductase, EC 1.1.1.35
   NAD + (24R,25R)-3alpha,7alpha,12alpha,24-Tetrahydroxy-5beta-cholestan-26- oyl-CoA ⇌ H+ + NADH + 3alpha,7alpha,12alpha-Trihydroxy-5beta-24-oxocholestanoyl-CoA  (cytosol)
   Genes: NP_416843.1 or NP_418288.1

16. (3S)-3-Hydroxyacyl-CoA:NAD+ oxidoreductase, EC 1.1.1.35
   NAD + (Hydroxymethylphenyl)succinyl-CoA ⇌ H+ + NADH + Benzoylsuccinyl-CoA  (cytosol)
   Genes: NP_416843.1 or NP_418288.1

17. (S)-3-hydroxyacyl-CoA:NAD+ oxidoreductase, EC 1.1.1.35
   H+ + NADH + 3-Oxoadipyl-CoA → NAD + (3S)-3-Hydroxyadipyl-CoA  (cytosol)
   Genes: NP_416843.1 or NP_418288.1

18. (3S)-3-Hydroxyacyl-CoA:NAD+ oxidoreductase, EC 1.1.1.35
   NAD + (S)-3-Hydroxyacyl-CoA ⇌ H+ + NADH + 3-Oxoacyl-CoA  (cytosol)
   Genes: NP_416843.1 or NP_418288.1

19. (S)-3-Hydroxytetradecanoyl-CoA:NAD+ oxidoreductase, EC 1.1.1.35
   H+ + NADH + 3-Oxotetradecanoyl-CoA → NAD + (S)-3-Hydroxytetradecanoyl-CoA  (cytosol)
   Genes: NP_416843.1 or NP_418288.1

20. rxn07680, EC 1.1.1.35
   NAD + 3-Hydroxy-OPC8-CoA ⇌ H+ + NADH + 3-Oxo-OPC8-CoA  (cytosol)
   Genes: NP_416843.1 or NP_418288.1

21. rxn07684, EC 1.1.1.35
   NAD + 3-Hydroxy-OPC6-CoA ⇌ H+ + NADH + 3-Oxo-OPC6-CoA  (cytosol)
   Genes: NP_416843.1 or NP_418288.1

22. rxn07688, EC 1.1.1.35
   NAD + 3-Hydroxy-OPC4-CoA ⇌ H+ + NADH + 3-Oxo-OPC4-CoA  (cytosol)
   Genes: NP_416843.1 or NP_418288.1

23. 3-hydroxy-5-methylhex-4-enoyl-CoA:NAD+ oxidoreductase, EC 1.1.1.35
   NAD + 3-Hydroxy-5-methylhex-4-enoyl-CoA ⇌ H+ + NADH + 5-Methyl-3-oxo-4-hexenoyl-CoA  (cytosol)
   Genes: NP_416843.1 or NP_418288.1

24. 3-hydroxyacyl-CoA dehydrogenase (3-oxooctadecanoyl-CoA), EC 1.1.1.35
   NAD + (S)-3-Hydroxyoctadecanoyl-CoA → H+ + NADH + 3-Oxostearoyl-CoA  (cytosol)
   Genes: NP_416843.1 or NP_418288.1

25. 3-Hydroxy-2-methylpropanoate:NAD+ oxidoreductase, EC 1.1.1.35
   NAD + (2R)-3-hydroxy-2-methylpropanoate ⇌ H+ + NADH + (2S)-2-methyl-3-oxopropanoate  (cytosol)
   Genes: NP_416843.1 or NP_418288.1

Subsystem: glutaryl-CoA degradation